Pathway: Sulfur metabolism - Escherichia coli O83:H1 NRG 857C (AIEC)
KEGG pathway eln00920
Organism: Escherichia coli O83:H1 NRG 857C (AIEC) (Prokaryotes > Bacteria > Enterobacteria > Escherichia)
The steps and any description are KEGG's general ones. This genome's genes are matched to them by orthology.
Class: Metabolism > Energy metabolism

Sulfur is an essential element for life and the metabolism of organic sulfur compounds plays an important role in the global sulfur cycle. Sulfur occurs in various oxidation states ranging from +6 in sulfate to -2 in sulfide (H2S). Sulfate reduction can occur in both an energy consuming assimilatory pathway and an energy producing dissimilatory pathway. The assimilatory pathway, which is found in a wide range of organisms, produces reduced sulfur compounds for the biosynthesis of S-containing amino acids and does not lead to direct excretion of sulfide. In the dissimilatory pathway, which is restricted to obligatory anaerobic bacterial and archaeal lineages, sulfate (or sulfur) is the terminal electron acceptor of the respiratory chain producing large quantities of inorganic sulfide. Both pathways start from the activation of sulfate by reaction with ATP to form adenylyl sulfate (APS). In the assimilatory pathway APS is converted to 3'-phosphoadenylyl sulfate (PAPS) and then reduced to sulfite, and sulfite is further reduced to sulfide by the assimilatory sulfite reductase. In the dissimilatory pathway APS is directly reduced to sulfite, and sulfite is further reduced to sulfide by the dissimilatory sulfite reductase. The capacity for oxidation of sulfur is quite widespread among bacteria and archaea, comprising phototrophs and chemolithoautotrophs. The SOX (sulfur-oxidation) system is a well-known sulfur oxidation pathway and is found in both photosynthetic and non-photosynthetic sulfur-oxidizing bacteria. Green sulfur bacteria and purple sulfur bacteria carry out anoxygenic photosynthesis with reduced sulfur compounds such as sulfide and elemental sulfur, as well as thiosulfate (in some species with the SOX system), as the electron donor for photoautotrophic growth. In some chemolithoautotrophic sulfur oxidizers (such as Thiobacillus denitrificans), it has been suggested that dissimilatory sulfur reduction enzymes operate in the reverse direction, forming a sulfur oxidation pathway from sulfite to APS and then to sulfate.

Assimilatory sulfate reduction, sulfate => H2S (module M00176, complete in this genome)
(1) Sulfate <=> Adenylyl sulfate. ATP + Sulfate <=> Diphosphate + Adenylyl sulfate (R00529, EC 2.7.7.4). Catalysed by sulfate adenylyltransferase subunit 1: cysN (NRG857_13485); sulfate adenylyltransferase subunit 2: NRG857_13490.
(2) Adenylyl sulfate => 3'-Phosphoadenylyl sulfate. ATP + Adenylyl sulfate <=> ADP + 3'-Phosphoadenylyl sulfate (R00509, EC 2.7.1.25). Catalysed by adenylylsulfate kinase: NRG857_13480.
(3) 3'-Phosphoadenylyl sulfate => Sulfite. Thioredoxin + 3'-Phosphoadenylyl sulfate <=> Thioredoxin disulfide + Sulfite + Adenosine 3',5'-bisphosphate (R02021, EC 1.8.4.8). Catalysed by phosphoadenosine phosphosulfate reductase: NRG857_13505.
(4) Sulfite <=> Hydrogen sulfide. Hydrogen sulfide + 3 NADP+ + 3 H2O <=> Sulfite + 3 NADPH + 3 H+ (R00858, EC 1.8.1.2). Catalysed by sulfite reductase (NADPH) flavoprotein alpha-component: cysJ (NRG857_13515); sulfite reductase (NADPH) hemoprotein beta-component: NRG857_13510.

Cysteine biosynthesis, serine => cysteine (module M00021, complete in this genome)
(1) L-Serine => O-Acetyl-L-serine. L-Serine + Acetyl-CoA <=> O-Acetyl-L-serine + CoA (R00586, EC 2.3.1.30). Catalysed by serine O-acetyltransferase: cysE (NRG857_17945).
(2) O-Acetyl-L-serine + Hydrogen sulfide => L-Cysteine. O-Acetyl-L-serine + Hydrogen sulfide <=> L-Cysteine + Acetate (R00897, EC 2.5.1.47). Catalysed by cysteine synthase: NRG857_12105.

Further reactions
- 3'-Phosphoadenylyl sulfate => Adenylyl sulfate. 3'-Phosphoadenylyl sulfate + H2O <=> Adenylyl sulfate + Orthophosphate (R00508, EC 3.1.3.7). Catalysed by 3'(2'), 5'-bisphosphate nucleotidase: NRG857_21455.
- O-Succinyl-L-homoserine + Hydrogen sulfide => Succinate + L-Homocysteine. O-Succinyl-L-homoserine + Hydrogen sulfide <=> L-Homocysteine + Succinate (R01288, EC 2.5.1.48). Catalysed by cystathionine gamma-synthase: NRG857_19665.
- Dimethyl sulfoxide => Dimethyl sulfide. Dimethyl sulfide + Menaquinone + H2O <=> Dimethyl sulfoxide + Menaquinol (R09501, EC 1.8.5.3). Catalysed by anaerobic dimethyl sulfoxide reductase subunit A: NRG857_04080; anaerobic dimethyl sulfoxide reductase subunit B: NRG857_04085; anaerobic dimethyl sulfoxide reductase subunit C: NRG857_04090.
- Thiosulfate => Sulfite. Thiosulfate + Cyanide ion <=> Sulfite + Thiocyanate (R01931, EC 2.8.1.1). Catalysed by thiosulfate/3-mercaptopyruvate sulfurtransferase: sseA (NRG857_12545); thiosulfate sulfurtransferase: glpE (NRG857_16950); thiosulfate sulfurtransferase: NRG857_06715.
- Thiosulfate <=> Hydrogen sulfide + Sulfite. Thiosulfate + Menaquinol <=> Sulfite + Hydrogen sulfide + Menaquinone (R10149, EC 1.8.5.5). Catalysed by thiosulfate reductase cytochrome b subunit: NRG857_08365.
- L-Homoserine => O-Succinyl-L-homoserine. Succinyl-CoA + L-Homoserine <=> CoA + O-Succinyl-L-homoserine (R01777, EC 2.3.1.46). Catalysed by homoserine O-succinyltransferase/O-acetyltransferase: NRG857_20005.
- Taurine => Sulfite. Taurine + 2-Oxoglutarate + Oxygen <=> Sulfite + Aminoacetaldehyde + Succinate + CO2 (R05320, EC 1.14.11.17). Catalysed by taurine dioxygenase: tauD (NRG857_01730).
- Alkanesulfonate => Sulfite. Alkanesulfonate + Reduced FMN + Oxygen <=> Aldehyde + FMN + Sulfite + H2O (R07210, EC 1.14.14.5). Catalysed by FMN reductase: NRG857_04285; alkanesulfonate monooxygenase: NRG857_04275.
- Methanesulfonic acid => Sulfite. Methanesulfonic acid + Reduced FMN + Oxygen <=> FMN + Sulfite + H2O + Formaldehyde (R10206, EC 1.14.14.34, 1.14.14.5). Catalysed by FMN reductase: NRG857_04285; alkanesulfonate monooxygenase: NRG857_04275.

Other genes on the map
- NRG857_12155: thiosulfate transporter subunit [K02048]
- NRG857_19555: sulfate transporter subunit [K23163]
- NRG857_12150: sulfate/thiosulfate transporter subunit [K02046]
- cysW (NRG857_12145): sulfate/thiosulfate transporter permease subunit [K02047]
- NRG857_12140: sulfate/thiosulfate transporter subunit [K02045; EC 7.3.2.3]
- tauA (NRG857_01715): taurine transporter substrate binding subunit [K15551]
- NRG857_01725: taurine transporter subunit [K15552]
- tauB (NRG857_01720): taurine transporter ATP-binding subunit [K10831; EC 7.6.2.7]
- NRG857_04280: alkanesulfonate transporter substrate-binding subunit [K15553]
- ssuC (NRG857_04270): alkanesulfonate transporter permease subunit [K15554]
- ssuB (NRG857_04265): aliphatic sulfonates transport ATP-binding subunit [K15555; EC 7.6.2.14]

Compounds on the reference map, across all species
Acetate; Succinate; 3'-Phosphoadenylyl sulfate; Adenosine 3',5'-bisphosphate; Sulfate; L-Serine; Acetaldehyde; Sulfur; Sulfite; L-Cysteine; L-Homocysteine; Adenylyl sulfate; Taurine; L-Homoserine; Hydrogen sulfide; Thiosulfate; Methanethiol; Dimethyl sulfide; O-Acetyl-L-serine; O-Succinyl-L-homoserine; Trithionate; Tetrathionate; 2-(Methylthio)ethanesulfonate; S,S-Dimethyl-beta-propiothetin; 3-(Methylthio)propanoate; Dimethyl sulfone; Dimethyl sulfoxide; Methanesulfonic acid; Alkanesulfonate; S-Sulfanylglutathione; Polysulfide; 3-(Methylthio)propanoyl-CoA; 3-(Methylthio)acryloyl-CoA; Protein-trisulfide

Modules complete in this genome
- Cysteine biosynthesis, serine => cysteine (M00021)
- Assimilatory sulfate reduction, sulfate => H2S (M00176)

Related pathways
- Glycine, serine and threonine metabolism; Cysteine and methionine metabolism; Methane metabolism
